One subsystem of 561180.13 (emmamglass/ProbioticsAndWomensHealth), a genome-scale metabolic model of Bifidobacterium gallicum DSM 20093 = LMG 11596: 5 reactions and 2 genes.
The model file names no subsystems; reactions are grouped by the subsystem or pathway that their identifiers have in BiGG, VMH, KEGG or MetaCyc, so a group may be only a fragment of its pathway.
Gene identifiers with a prefix, such as bla:BLA_1253, appear to be sequence matches in KEGG and can belong to other species.

- (S,S)-2,3-Butanediol + NAD <=> NADH + H+ + ACTN in the cytosol. (S,S)-Butane-2,3-diol:NAD+ oxidoreductase (EC 1.1.1.76), encoded by bla:BLA_1253.
- ACTN + NAD <=> DTYL + NADH + H+ in the cytosol. Acetoin:NAD+ oxidoreductase (EC 1.1.1.-, 1.1.1.304, 1.1.1.5), encoded by bla:BLA_1253.
- (-)-acetoin + NAD <=> NADH + H+ + DTYL in the cytosol. (R)-Acetoin:NAD+ oxidoreductase (EC 1.1.1.303), encoded by bla:BLA_1253.
- BDOH + NAD <=> NADH + H+ + ACTN in the cytosol. (R,R)-Butane-2,3-diol:NAD+ oxidoreductase (EC 1.1.1.4), encoded by bla:BLA_1253.
- Butanal + NAD + CoA <=> Butyryl-CoA + NADH + H+ in the cytosol. butanal dehydrogenase (EC 1.2.1.10, 1.2.1.57, 1.2.1.87), encoded by bpsp:AH67_02055.

Subsystem: Butanoate metabolism